One subsystem of Path2Models BMID000000141977, a genome-scale metabolic model of Xylella fastidiosa (strain 9a5c): 18 reactions and 14 genes.
The model assigns no subsystems; reactions are grouped by the KEGG pathway of their KEGG reaction, so a group may be only a fragment of its pathway. Arrows are two-way because the pipeline did not curate directions.

reaction | equation | compartment | EC | gene rule | PMID
pyruvate:pyruvate acetaldehydetransferase (decarboxylating) | H(+) + 2 pyruvate ⇌ CO(2) + 2-acetyllactate | intracellular | 2.2.1.6, 4.1.3.18 | XF1820 or XF1821 | -
2,3-Dihydroxy-3-methylbutanoate:NADP+ oxidoreductase (isomerizing) | H(+) + 2-acetyllactate + NADPH ⇌ NADP(+) + 2,3-dihydroxy-3-methylbutanoate | intracellular | 1.1.1.86 | XF1822 | -
2,3-Dihydroxy-3-methylbutanoate hydro-lyase | 2,3-dihydroxy-3-methylbutanoate ⇌ H2O + 3-methyl-2-oxobutanoate | intracellular | 4.2.1.9 | XF0099 | -
L-Valine:2-oxoglutarate aminotransferase | 3-methyl-2-oxobutanoate + L-glutamate ⇌ L-valine zwitterion + 2-oxoglutarate | intracellular | 2.6.1.42, 2.6.1.6 | XF1999 or XF2396 | -
5,10-Methylenetetrahydrofolate:3-methyl-2-oxobutanoate hydroxymethyltransferase | (6R)-5,10-methylenetetrahydrofolate + H2O + 3-methyl-2-oxobutanoate ⇌ (6S)-5,6,7,8-tetrahydrofolate + 2-dehydropantoate | intracellular | 2.1.2.11 | XF0229 | -
L-aspartate 1-carboxy-lyase (beta-alanine-forming) | H(+) + L-aspartate(1-) ⇌ CO(2) + beta-alanine zwitterion | intracellular | 4.1.1.11, 4.1.1.15 | XF0231 | -
(R)-Pantoate:beta-alanine ligase (AMP-forming) | H(+) + diphosphate(3-) + AMP + (R)-pantothenate ⇌ beta-alanine zwitterion + ATP + (R)-pantoate | intracellular | 6.3.2.1 | XF0230 | -
Pantothenate amidohydrolase | H2O + (R)-pantothenate ⇌ beta-alanine zwitterion + (R)-pantoate | intracellular | 3.5.1.22 | XF0230 | -
N-[(R)-4'-Phosphopantothenoyl]-L-cysteine carboxy-lyase | H(+) + N-[(R)-4-phosphonatopantothenoyl]-L-cysteinate ⇌ CO(2) + D-pantetheine 4'-phosphate | intracellular | 4.1.1.36 | XF0149 | -
ATP:pantothenate 4'-phosphotransferase | H(+) + D-pantetheine 4'-phosphate + ADP ⇌ pantetheine + ATP | intracellular | 2.7.1.33, 2.7.1.34 | XF1795 | -
ATP:pantetheine-4'-phosphate adenylyltransferase | H(+) + ATP + D-pantetheine 4'-phosphate ⇌ diphosphate(3-) + 3'-dephospho-CoA(2-) | intracellular | 2.7.7.3 | XF0980 | -
ATP:dephospho-CoA 3'-phosphotransferase | H(+) + CoA + ADP ⇌ ATP + 3'-dephospho-CoA(2-) | intracellular | 2.7.1.24 | XF2536 | -
Dephospho-CoA nucleotidohydrolase | H2O + 3'-dephospho-CoA(2-) ⇌ 2 H(+) + AMP + D-pantetheine 4'-phosphate | intracellular | 3.6.1.9 | XF0980 | -
(R)-4'-Phosphopantothenate:L-cysteine ligase | H(+) + diphosphate(3-) + AMP + N-[(R)-4-phosphonatopantothenoyl]-L-cysteinate ⇌ ATP + (R)-4'-phosphopantothenate + L-cysteine zwitterion | intracellular | 6.3.2.5 | XF0149 | -
(R)-4'-Phosphopantothenate:L-cysteine ligase | (R)-4'-phosphopantothenate + L-cysteine zwitterion + CTP(3-) ⇌ H(+) + diphosphate(3-) + CMP + N-[(R)-4-phosphonatopantothenoyl]-L-cysteinate | intracellular | 6.3.2.5 | XF0149 | -
ATP:pantothenate 4'-phosphotransferase | H(+) + N-[(R)-4-phosphonatopantothenoyl]-L-cysteinate + ADP ⇌ ATP + N-[(R)-pantothenoyl]-L-cysteinate | intracellular | 2.7.1.33 | XF1795 | -
ATP:pantothenate 4'-phosphotransferase | H(+) + (R)-4'-phosphopantothenate + ADP ⇌ ATP + (R)-pantothenate | intracellular | 2.7.1.33 | XF1795 | -
CoA:apo-[acyl-carrier-protein] pantetheinephosphotransferase | CoA + apo-[acyl-carrier protein] ⇌ adenosine 3',5'-bisphosphate + holo-[acyl-carrier protein] | intracellular | 2.7.8.-, 2.7.8.7 | XF1934 | -

Genes: XF1999, XF2396, XF0099, XF1820, XF1821, XF0230, XF0231, XF2536, XF1795, XF0149, XF0229, XF1822, XF0980, XF1934

Subsystem: Pantothenate and CoA biosynthesis